One subsystem of AGORA 1.03 Varibaculum cambriense DSM 15806, a genome-scale metabolic model of Varibaculum cambriense DSM 15806: 7 reactions and 7 genes.

- D-Glutamate ⇌ L-glutamate(1-) in the cytosol. glutamate racemase (EC 5.1.1.3), encoded by g.207318.CDS.1495.
- ATP + L-glutamate(1-) + Ammonium → ADP + L-glutamine + H+ + phosphate in the cytosol. Glutamine Synthetase (EC 6.3.1.2), encoded by g.207318.CDS.932 or g.207318.CDS.66.
- L-glutamine + H2O → L-glutamate(1-) + Ammonium in the cytosol. glutaminase (EC 1.4.1.13, 1.4.7.1, 3.5.1.2), encoded by g.207318.CDS.316.
- L-glutamate(1-) + H2O + NAD+ → 2-Oxoglutarate + H+ + NADH + Ammonium in the cytosol. glutamate dehydrogenase (NAD) (EC 1.4.1.2, 1.4.1.3, 1.4.1.4), encoded by g.207318.CDS.1462.
- L-glutamate(1-) + H2O + NADP+ ⇌ 2-Oxoglutarate + H+ + NADPH + Ammonium in the cytosol. glutamate dehydrogenase (NADP) (EC 1.4.1.13, 1.4.1.3, 1.4.1.4), encoded by g.207318.CDS.1192 or g.207318.CDS.1462.
- 1-Pyrroline-5-carboxylate + 2 H2O + NAD+ → L-glutamate(1-) + H+ + NADH in the cytosol. 1-pyrroline-5-carboxylate dehydrogenase (EC 1.2.1.88, 1.5.1.12), encoded by g.207318.CDS.135.
- L-Glutamate 5-semialdehyde + H2O + NAD+ → L-glutamate(1-) + 2 H+ + NADH in the cytosol. 1-pyrroline-5-carboxylate dehydrogenase (EC 1.2.1.88, 1.5.1.12), encoded by g.207318.CDS.135.

Subsystem: Glutamate metabolism